Fatty Acid Degradation in Staphylococcus aureus 08BA02176
Subsystem of 1229492.3 (emmamglass/PATHGENN), a genome-scale metabolic model of Staphylococcus aureus 08BA02176. It holds 7 reactions and 13 genes.
The model file names no subsystems; reactions are grouped by the subsystem or pathway that their identifiers have in BiGG, VMH, KEGG or MetaCyc, so a group may be only a fragment of its pathway.
Gene identifiers with a prefix, such as sau:SA0143, appear to be sequence matches in KEGG and can belong to other species.

1. primary_alcohol:NAD+ oxidoreductase, EC 1.1.1.1, 1.1.1.71
   1-Alcohol + NAD <=> NADH + H+ + RCHO  (cytosol)
   Genes: sau:SA0143 or sud:ST398NM01_0686 or bals:HWV54_06770 or reh:H16_B1699

2. Aldehyde:NAD+ oxidoreductase, EC 1.2.1.3, 1.2.1.5
   RCHO + H2O + NAD <=> Fatty acid + NADH + 2 H+  (cytosol)
   Genes: sud:ST398NM01_0181 or sud:ST398NM01_2164 or sar:SAR2013

3. Glutaryl-CoA:(acceptor) 2,3-oxidoreductase (decarboxylating), EC 1.3.99.7
   FAD + Glutaryl-CoA + H+ <=> Crotonyl-CoA + FADH2 + CO2  (cytosol)
   Genes: sas:SAS0209

4. Probable Enoyl-Coa Hydratase/Isomerase, EC 4.2.1.-, 4.2.1.17, 4.2.1.55
   H2O + Crotonyl-CoA <=> (S)-3-Hydroxybutyryl-CoA  (cytosol)
   Genes: dex:HWD60_13890

5. Long-Chain-3-Hydroxyacyl-Coa Dehydrogenase, EC 1.1.1.211, 1.1.1.35
   NAD + (S)-3-Hydroxybutyryl-CoA <=> NADH + H+ + Acetoacetyl-CoA  (cytosol)
   Genes: sud:ST398NM01_0242

6. Acetyl-Coa C-Acyltransferase, Putative / 3-Ketoacyl-Coa Thiolase, Putative, EC 2.3.1.9
   2 Acetyl-CoA <=> CoA + Acetoacetyl-CoA  (cytosol)
   Genes: sug:SAPIG0650 or sud:ST398NM01_0434

7. Butanoyl-CoA:oxygen 2-oxidoreductase, EC 1.3.3.6, 1.3.8.1, 1.3.99.-
   FAD + Butyryl-CoA <=> Crotonyl-CoA + FADH2  (cytosol)
   Genes: csh:Closa_3930

Genes: sud:ST398NM01_0181, sud:ST398NM01_2164, sar:SAR2013, sau:SA0143, sud:ST398NM01_0686, bals:HWV54_06770, reh:H16_B1699, sas:SAS0209, sug:SAPIG0650, sud:ST398NM01_0434, dex:HWD60_13890, sud:ST398NM01_0242, csh:Closa_3930